One subsystem of 84521.17 (emmamglass/ProbioticsAndWomensHealth), a genome-scale metabolic model of Dolosicoccus paucivorans: 6 reactions and 4 genes.
The model file names no subsystems; reactions are grouped by the subsystem or pathway that their identifiers have in BiGG, VMH, KEGG or MetaCyc, so a group may be only a fragment of its pathway.
Gene identifiers with a prefix, such as shv:AAT16_06565, appear to be sequence matches in KEGG and can belong to other species.

1. O-Phospho-4-hydroxy-L-threonine phospho-lyase (adding water), EC 4.2.3.1
   4-(Phosphonooxy)-threonine + H2O => 4-Hydroxy-L-threonine + Phosphate  (cytosol)
   Genes: shv:AAT16_06565

2. 2.7.1.35 (Plastidal), EC 2.7.1.-
   Pyridoxol + ATP <=> Pyridoxine phosphate + ADP + H+  (cytosol)
   Genes: spyo:STAB901_05205

3. 2.7.1.35 (Plastidal)
   PM + ATP <=> Pyridoxamine phosphate + ADP + H+  (cytosol)
   Genes: spyo:STAB901_05205

4. PYRIDOXINE-4-DEHYDROGENASE-RXN, EC 1.1.1.65
   NADP + Pyridoxol <=> NADPH + H+ + Pyridoxal  (cytosol)
   Genes: hxa:Halxa_1796

5. Rxnbwi-11.D, EC 2.7.1.35
   Pyridoxal + ATP <=> Pyridoxal phosphate + ADP + H+  (cytosol)
   Genes: spyo:STAB901_05205

6. O-Phospho-4-hydroxy-L-threonine:2-oxoglutarate aminotransferase, EC 2.6.1.52
   4-(Phosphonooxy)-threonine + 2-Oxoglutarate <=> 2-Oxo-3-hydroxy-4-phosphobutanoate + L-Glutamate  (cytosol)
   Genes: grc:GI584_22620

Subsystem: Vitamin B6 metabolism